# Cardiolipin Biosynthesis CL(11:0/12:0/14:0/15:0) (SMP0183038, PW184730)

Organism: Homo sapiens
Category: Metabolite Pathway / Metabolic

## Summary
Cardiolipin (CL) is an important component of the inner mitochondrial membrane where it constitutes about 20% of the total lipid composition. It is essential for the optimal function of numerous enzymes that are involved in mitochondrial energy metabolism (Wikipedia). Cardiolipin biosynthesis occurs mainly in the mitochondria, but there also exists an alternative synthesis route for CDP-diacylglycerol that takes place in the endoplasmic reticulum. This second route may supplement this pathway. All membrane-localized enzymes are coloured dark green in the image. First, dihydroxyacetone phosphate (or glycerone phosphate) from glycolysis is used by the cytosolic enzyme glycerol-3-phosphate dehydrogenase [NAD(+)] to synthesize sn-glycerol 3-phosphate. Second, the mitochondrial outer membrane enzyme glycerol-3-phosphate acyltransferase esterifies an acyl-group to the sn-1 position of sn-glycerol 3-phosphate to form 1-acyl-sn-glycerol 3-phosphate (lysophosphatidic acid or LPA). Third, the enzyme 1-acyl-sn-glycerol-3-phosphate acyltransferase converts LPA into phosphatidic acid (PA or 1,2-diacyl-sn-glycerol 3-phosphate) by esterifying an acyl-group to the sn-2 position of the glycerol backbone. PA is then transferred to the inner mitochondrial membrane to continue cardiolipin synthesis. Fourth, magnesium-dependent phosphatidate cytidylyltransferase catalyzes the conversion of PA into CDP-diacylglycerol. Fifth, CDP-diacylglycerol--glycerol-3-phosphate 3-phosphatidyltransferase synthesizes phosphatidylglycerophosphate (PGP). Sixth, phosphatidylglycerophosphatase and protein-tyrosine phosphatase dephosphorylates PGP to form phosphatidylglycerol (PG). Last, cardiolipin synthase catalyzes the synthesis of cardiolipin by transferring a phosphatidyl group from a second CDP-diacylglycerol to PG. It requires a divalent metal cation cofactor.

## Reactions among these elements
1. Dihydroxyacetone phosphate + NADH => Glycerol 3-phosphate + NAD; catalysed by Glycerol-3-phosphate dehydrogenase [NAD(+)], cytoplasmic (GPD1)

## Proteins
Glycerol-3-phosphate dehydrogenase [NAD(+)], cytoplasmic (GPD1, P21695); 1-Acyl-sn-glycerol-3-phosphate acyltransferase epsilon (AGPAT5, Q9NUQ2); Phosphatidate cytidylyltransferase 2 (CDS2, O95674); CDP-diacylglycerol--glycerol-3-phosphate 3-phosphatidyltransferase, mitochondrial (PGS1, Q32NB8); Phosphatidylglycerophosphatase and protein-tyrosine phosphatase 1 (PTPMT1, Q8WUK0); Cardiolipin synthase (CRLS1, Q9UJA2); Glycerol-3-phosphate acyltransferase

## Genes in the diagram
GPAM

## Metabolites
CDP-DG(14:0/15:0); Coenzyme A; Cytidine monophosphate; Cytidine triphosphate; Dihydroxyacetone phosphate; Glycerol 3-phosphate; Hydrogen Ion; Lauroyl-CoA; NAD; NADH; PG(16:0/16:0); Phosphate; Pyrophosphate; Undecanoyl-CoA; Water

## References
PMID 16678169, PMID 21173190, PMID 22409430, PMID 18238778, PMID 16460752, PMID 24549054, PMID 7772607, PMID 14702039, PMID 17974005